A KEGG organism pathway
Organism: Bacillus sp. BH072 (Prokaryotes > Bacteria > Bacilli > Bacillus)
Derived from the reference map by orthology, which does not show that the pathway is active here.

[Reaction sequence 1]
1. Sulfur-carrier protein => Adenylyl-[sulfur-carrier protein]. Sulfur-carrier protein + ATP <=> Adenylyl-[sulfur-carrier protein] + Diphosphate (R07459, EC 2.7.7.73). Catalysed by sulfur carrier protein ThiS adenylyltransferase: OY17_08555.
2. Adenylyl-[sulfur-carrier protein] => Thiocarboxy-[sulfur-carrier protein]. [Enzyme]-S-sulfanylcysteine + Adenylyl-[sulfur-carrier protein] + Reduced acceptor <=> AMP + Thiocarboxy-[sulfur-carrier protein] + [Enzyme]-cysteine + Acceptor (R07461, EC 2.8.1.4). Catalysed by tRNA uracil 4-sulfurtransferase: OY17_16575.
3. New starting compound: Glycine => Iminoglycine. Glycine + Oxygen <=> Iminoglycine + Hydrogen peroxide (R07463, EC 1.4.3.19). Catalysed by glycine oxidase: OY17_08540.
4. 1-Deoxy-D-xylulose 5-phosphate + Iminoglycine + Thiocarboxy-[sulfur-carrier protein] => 2-[(2R,5Z)-2-Carboxy-4-methylthiazol-5(2H)-ylidene]ethyl phosphate. 1-Deoxy-D-xylulose 5-phosphate + Iminoglycine + Thiocarboxy-[sulfur-carrier protein] <=> 2-[(2R,5Z)-2-Carboxy-4-methylthiazol-5(2H)-ylidene]ethyl phosphate + Sulfur-carrier protein + 2 H2O (R10247, EC 2.8.1.10). Catalysed by thiazole synthase: OY17_08550.
5. 2-[(2R,5Z)-2-Carboxy-4-methylthiazol-5(2H)-ylidene]ethyl phosphate <=> 2-(2-Carboxy-4-methylthiazol-5-yl)ethyl phosphate (R09977, EC 5.3.99.10). Catalysed by thiazole tautomerase (transcriptional regulator TenI): OY17_08535.
6. New starting compound: Aminoimidazole ribotide => 4-Amino-2-methyl-5-(phosphooxymethyl)pyrimidine. Aminoimidazole ribotide + S-Adenosyl-L-methionine <=> 4-Amino-2-methyl-5-(phosphooxymethyl)pyrimidine + 5'-Deoxyadenosine + L-Methionine + Formate + CO (R03472, EC 4.1.99.17). Catalysed by phosphomethylpyrimidine synthase: OY17_07175.
7. 4-Amino-2-methyl-5-(phosphooxymethyl)pyrimidine => 4-Amino-5-hydroxymethyl-2-methylpyrimidine diphosphate. ATP + 4-Amino-2-methyl-5-(phosphooxymethyl)pyrimidine <=> ADP + 4-Amino-5-hydroxymethyl-2-methylpyrimidine diphosphate (R04509, EC 2.7.4.7). Catalysed by hydroxymethylpyrimidine/phosphomethylpyrimidine kinase: OY17_05480, OY17_08560.
8. 4-Amino-5-hydroxymethyl-2-methylpyrimidine diphosphate + 2-(2-Carboxy-4-methylthiazol-5-yl)ethyl phosphate => Thiamin monophosphate. 4-Amino-5-hydroxymethyl-2-methylpyrimidine diphosphate + 2-(2-Carboxy-4-methylthiazol-5-yl)ethyl phosphate <=> Thiamin monophosphate + Diphosphate + CO2 (R10712, EC 2.5.1.3). Catalysed by thiamine-phosphate pyrophosphorylase: thiE (OY17_01425).
9. Thiamin monophosphate => Thiamin diphosphate. ATP + Thiamin monophosphate <=> ADP + Thiamin diphosphate (R00617, EC 2.7.4.16). Catalysed by thiamine-monophosphate kinase: OY17_05800.

[Reaction sequence 2]
1. 5-(2-Hydroxyethyl)-4-methylthiazole => 4-Methyl-5-(2-phosphooxyethyl)thiazole. ATP + 5-(2-Hydroxyethyl)-4-methylthiazole <=> ADP + 4-Methyl-5-(2-phosphooxyethyl)thiazole (R04448, EC 2.7.1.50). Catalysed by hydroxyethylthiazole kinase: OY17_01430.
2. New starting compound: 4-Amino-5-hydroxymethyl-2-methylpyrimidine => 4-Amino-2-methyl-5-(phosphooxymethyl)pyrimidine. ATP + 4-Amino-5-hydroxymethyl-2-methylpyrimidine <=> ADP + 4-Amino-2-methyl-5-(phosphooxymethyl)pyrimidine (R03471, EC 2.7.1.49). Catalysed by hydroxymethylpyrimidine/phosphomethylpyrimidine kinase: OY17_05480, OY17_08560.
3. 4-Amino-2-methyl-5-(phosphooxymethyl)pyrimidine => 4-Amino-5-hydroxymethyl-2-methylpyrimidine diphosphate. Reaction R04509 (OY17_05480, OY17_08560), as in step 7 of reaction sequence 1.
4. 4-Amino-5-hydroxymethyl-2-methylpyrimidine diphosphate + 4-Methyl-5-(2-phosphooxyethyl)thiazole => Thiamin monophosphate. 4-Amino-5-hydroxymethyl-2-methylpyrimidine diphosphate + 4-Methyl-5-(2-phosphooxyethyl)thiazole <=> Diphosphate + Thiamin monophosphate (R03223, EC 2.5.1.3). Catalysed by thiamine-phosphate pyrophosphorylase: thiE.

[Further reactions]
  Thiamin monophosphate => Thiamine. Thiamin monophosphate + H2O <=> Thiamine + Orthophosphate (R02135, EC 3.1.3.1, 3.1.3.100). Catalysed by alkaline phosphatase: OY17_07515; ribosome biogenesis GTPase / thiamine phosphate phosphatase: OY17_10885.
  Thiamine => Thiamin diphosphate. ATP + Thiamine <=> AMP + Thiamin diphosphate (R00619, EC 2.7.6.2). Catalysed by thiamine pyrophosphokinase: OY17_10895.
  Thiamin diphosphate => Thiamin monophosphate. Thiamin diphosphate + H2O <=> Thiamin monophosphate + Orthophosphate (R00615, EC 3.6.1.-). Catalysed by ribosome biogenesis GTPase / thiamine phosphate phosphatase: OY17_10885.
  Thiamin diphosphate => Thiamin triphosphate. Thiamin diphosphate + ADP <=> Thiamin triphosphate + AMP (R11319, EC 2.7.4.3). Catalysed by adenylate kinase: OY17_03560.
  Thiamine => 4-Amino-5-hydroxymethyl-2-methylpyrimidine + 5-(2-Hydroxyethyl)-4-methylthiazole. Thiamine + H2O <=> 4-Amino-5-hydroxymethyl-2-methylpyrimidine + 5-(2-Hydroxyethyl)-4-methylthiazole + H+ (R02133, EC 3.5.99.2). Catalysed by thiaminase (transcriptional activator TenA): OY17_08530.
  N-Formyl-4-amino-5-aminomethyl-2-methylpyrimidine => 4-Amino-5-aminomethyl-2-methylpyrimidine. N-Formyl-4-amino-5-aminomethyl-2-methylpyrimidine + H2O <=> 4-Amino-5-aminomethyl-2-methylpyrimidine + Formate (R11313, EC 3.5.1.-). Catalysed by formylaminopyrimidine deformylase: OY17_10660.
  4-Amino-5-aminomethyl-2-methylpyrimidine => 4-Amino-5-hydroxymethyl-2-methylpyrimidine. 4-Amino-5-aminomethyl-2-methylpyrimidine + H2O <=> 4-Amino-5-hydroxymethyl-2-methylpyrimidine + Ammonia (R09993, EC 3.5.99.2). Catalysed by thiaminase (transcriptional activator TenA): OY17_08530.
  D-Glyceraldehyde 3-phosphate + Pyruvate => 1-Deoxy-D-xylulose 5-phosphate. Pyruvate + D-Glyceraldehyde 3-phosphate <=> 1-Deoxy-D-xylulose 5-phosphate + CO2 (R05636, EC 2.2.1.7). Catalysed by 1-deoxy-D-xylulose-5-phosphate synthase: OY17_14575.
  [Enzyme]-cysteine + L-Cysteine => [Enzyme]-S-sulfanylcysteine. [Enzyme]-cysteine + L-Cysteine <=> [Enzyme]-S-sulfanylcysteine + L-Alanine (R07460, EC 2.8.1.7). Catalysed by cysteine desulfurase: OY17_15590, OY17_15745, OY17_16580.

The pathway described above: Thiamine metabolism - Bacillus sp. BH072
KEGG pathway bacb00730
Class: Metabolism > Metabolism of cofactors and vitamins

[Modules complete in this genome]
  Thiamine salvage pathway, HMP/HET => TMP (M00899)
  Thiamine biosynthesis, prokaryotes, AIR (+ DXP/glycine) => TMP/TPP (M00895)
